A KEGG organism pathway
Organism: Mus caroli (Ryukyu mouse) (Eukaryotes > Animals > Mammals > Rodents) (part 3 of 3)
Genes are placed on KEGG's reference pathway by orthology. The organism may not use every step.

## Further reactions
Glutaryl-CoA <=> Crotonoyl-CoA. Glutaryl-CoA + Electron-transferring flavoprotein <=> Crotonoyl-CoA + Reduced electron-transferring flavoprotein + CO2 (R02488, EC 1.3.8.6). Catalysed by glutaryl-CoA dehydrogenase: Gcdh (110299716).
L-2-Aminoadipate 6-semialdehyde <=> N6-(L-1,3-Dicarboxypropyl)-L-lysine. N6-(L-1,3-Dicarboxypropyl)-L-lysine + NAD+ + H2O <=> L-Glutamate + L-2-Aminoadipate 6-semialdehyde + NADH + H+ (R02313, EC 1.5.1.9). Catalysed by alpha-aminoadipic semialdehyde synthase: Aass (110296036).
N6-(L-1,3-Dicarboxypropyl)-L-lysine <=> L-Lysine. N6-(L-1,3-Dicarboxypropyl)-L-lysine + NADP+ + H2O <=> L-Lysine + 2-Oxoglutarate + NADPH + H+ (R00716, EC 1.5.1.8). Catalysed by alpha-aminoadipic semialdehyde synthase: Aass.
L-2-Aminoadipate <=> L-2-Aminoadipate 6-semialdehyde. L-2-Aminoadipate 6-semialdehyde + NAD+ + H2O <=> L-2-Aminoadipate + NADH + H+ (R03102, EC 1.2.1.31). Catalysed by aldehyde dehydrogenase family 7 member A1: Aldh7a1.
L-2-Aminoadipate <=> L-2-Aminoadipate 6-semialdehyde. L-2-Aminoadipate 6-semialdehyde + NADP+ + H2O <=> L-2-Aminoadipate + NADPH + H+ (R03103, EC 1.2.1.31). Catalysed by aldehyde dehydrogenase family 7 member A1: Aldh7a1.
Cephalosporin C <=> (7R)-7-(5-Carboxy-5-oxopentanoyl)aminocephalosporinate. Cephalosporin C + H2O + Oxygen <=> (7R)-7-(5-Carboxy-5-oxopentanoyl)aminocephalosporinate + Ammonia + Hydrogen peroxide (R07400, EC 1.4.3.3). Catalysed by D-amino-acid oxidase: Dao (110295014).
S-Adenosyl-L-methionine <=> S-Adenosylmethioninamine. S-Adenosyl-L-methionine + H+ <=> S-Adenosylmethioninamine + CO2 (R00178, EC 4.1.1.50). Catalysed by S-adenosylmethionine decarboxylase: 110290056, Amd1 (110303517), 110305903.
L-Arginine <=> Urea + L-Ornithine. L-Arginine + H2O <=> L-Ornithine + Urea (R00551, EC 3.5.3.1). Catalysed by arginase: Arg1 (110303027), Arg2 (110306718).
L-Arginine <=> L-Citrulline. 2 L-Arginine + 4 Oxygen + 3 NADPH + 3 H+ <=> 2 Nitric oxide + 2 L-Citrulline + 3 NADP+ + 4 H2O (R00557, EC 1.14.13.39). Catalysed by nitric-oxide synthase, brain: Nos1 (110294416); nitric-oxide synthase, inducible: Nos2 (110304621); nitric-oxide synthase, endothelial: Nos3 (110293897).
L-Arginine <=> Agmatine. L-Arginine <=> Agmatine + CO2 (R00566, EC 4.1.1.19). Catalysed by arginine decarboxylase: Azin2 (110292223).
Propanoyl-CoA <=> (S)-Methylmalonyl-CoA. ATP + Propanoyl-CoA + HCO3- <=> ADP + Orthophosphate + (S)-Methylmalonyl-CoA (R01859, EC 6.4.1.3). Catalysed by propionyl-CoA carboxylase alpha subunit: Pcca (110309871); propionyl-CoA carboxylase beta subunit: Pccb (110302428).
Isocitrate <=> 2-Oxoglutarate. Isocitrate + NAD+ <=> 2-Oxoglutarate + CO2 + NADH + H+ (R00709, EC 1.1.1.41). Catalysed by isocitrate dehydrogenase (NAD+): Idh3g (110286607), 110297767, Idh3a (110301150), Idh3b (110310423).
Isocitrate <=> Oxalosuccinate. Isocitrate + NADP+ <=> Oxalosuccinate + NADPH + H+ (R01899, EC 1.1.1.42). Catalysed by isocitrate dehydrogenase: 110284994, Idh1 (110295345), Idh2 (110297563).
Oxalosuccinate <=> 2-Oxoglutarate. Oxalosuccinate <=> 2-Oxoglutarate + CO2 (R00268, EC 1.1.1.42). Catalysed by isocitrate dehydrogenase: 110284994, Idh1, Idh2.
(S)-Malate <=> Fumarate. (S)-Malate <=> Fumarate + H2O (R01082, EC 4.2.1.2). Catalysed by fumarate hydratase, class II: Fh (110290800).
D-Glucose 1-phosphate <=> alpha-D-Glucose 6-phosphate (R00959, EC 5.4.2.2). Catalysed by phosphoglucomutase: Pgm1 (110292202); phosphoglucomutase / phosphopentomutase: Pgm2 (110294475).
alpha-D-Glucose 6-phosphate <=> beta-D-Glucose 6-phosphate (R02739, EC 5.3.1.9). Catalysed by glucose-6-phosphate isomerase: Gpi (110297801).
beta-D-Glucose 6-phosphate <=> D-Glucono-1,5-lactone 6-phosphate. beta-D-Glucose 6-phosphate + NADP+ <=> D-Glucono-1,5-lactone 6-phosphate + NADPH + H+ (R02736, EC 1.1.1.363, 1.1.1.49). Catalysed by glucose-6-phosphate 1-dehydrogenase: G6pd (110287186), 110294683; hexose-6-phosphate dehydrogenase: H6pd (110292201).
D-Glucono-1,5-lactone 6-phosphate <=> 6-Phospho-D-gluconate. D-Glucono-1,5-lactone 6-phosphate + H2O <=> 6-Phospho-D-gluconate (R02035, EC 3.1.1.31). Catalysed by 6-phosphogluconolactonase: Pgls (110299955); hexose-6-phosphate dehydrogenase: H6pd.
6-Phospho-D-gluconate <=> D-Ribulose 5-phosphate. 6-Phospho-D-gluconate + NADP+ <=> D-Ribulose 5-phosphate + CO2 + NADPH + H+ (R01528, EC 1.1.1.44). Catalysed by 6-phosphogluconate dehydrogenase: Pgd (110293709).
6-Phospho-D-gluconate <=> D-Ribulose 5-phosphate. 6-Phospho-D-gluconate + NAD+ <=> D-Ribulose 5-phosphate + CO2 + NADH + H+ (R10221, EC 1.1.1.343). Catalysed by 6-phosphogluconate dehydrogenase: Pgd.
beta-D-Glucose 6-phosphate <=> D-Glucono-1,5-lactone 6-phosphate. beta-D-Glucose 6-phosphate + NAD+ <=> D-Glucono-1,5-lactone 6-phosphate + NADH + H+ (R10907, EC 1.1.1.363). Catalysed by glucose-6-phosphate 1-dehydrogenase: G6pd, 110294683.
alpha-D-Glucose 6-phosphate <=> beta-D-Fructose 6-phosphate (R02740, EC 5.3.1.9). Catalysed by glucose-6-phosphate isomerase: Gpi.
alpha-D-Glucose 6-phosphate <=> D-Fructose 6-phosphate (R13199, EC 5.3.1.9). Catalysed by glucose-6-phosphate isomerase: Gpi.
D-Glucose 1-phosphate <=> D-Glucose 6-phosphate (R08639, EC 5.4.2.2). Catalysed by phosphoglucomutase: Pgm1.
D-Glucose 6-phosphate <=> D-Glucose. ATP + D-Glucose <=> ADP + D-Glucose 6-phosphate (R00299, EC 2.7.1.1, 2.7.1.2). Catalysed by hexokinase: Hk2 (110296267), Hk1 (110302692), Hkdc1 (110303354), Hk3 (110307543); glucokinase: Gck (110305090).
D-Glucono-1,5-lactone <=> D-Gluconic acid. D-Glucono-1,5-lactone + H2O <=> D-Gluconic acid (R01519, EC 3.1.1.17). Catalysed by gluconolactonase: Rgn (110287038).
D-Gluconic acid <=> 6-Phospho-D-gluconate. ATP + D-Gluconic acid <=> ADP + 6-Phospho-D-gluconate (R01737, EC 2.7.1.12). Catalysed by gluconokinase: Idnk (110308189).
D-Glucose 6-phosphate <=> D-Glucose. D-Glucose 6-phosphate + H2O <=> D-Glucose + Orthophosphate (R00303, EC 3.1.3.9). Catalysed by glucose-6-phosphatase: G6pc2 (110290368), G6pc1 (110305120), G6pc3 (110305123).
D-Glucose 6-phosphate <=> D-Fructose 6-phosphate (R00771, EC 5.3.1.9). Catalysed by glucose-6-phosphate isomerase: Gpi.
D-Glucose 6-phosphate <=> 1D-myo-Inositol 3-phosphate (R07324, EC 5.5.1.4). Catalysed by myo-inositol-1-phosphate synthase: Isyna1 (110300011).
1D-myo-Inositol 3-phosphate <=> myo-Inositol. 1D-myo-Inositol 3-phosphate + H2O <=> myo-Inositol + Orthophosphate (R01187, EC 3.1.3.25). Catalysed by myo-inositol-1(or 4)-monophosphatase: Impa2 (110284950), Impa1 (110290869).
Starch <=> D-Glucose 1-phosphate. Starch + Orthophosphate <=> Amylose + D-Glucose 1-phosphate (R02111, EC 2.4.1.1). Catalysed by glycogen phosphorylase: Pygm (110285367), Pygb (110305687), Pygl (110307444); glycogen debranching enzyme: Agl (110290945).
Starch <=> Maltose + Dextrin. Starch <=> Dextrin + Maltose (R02112, EC 3.2.1.1). Catalysed by alpha-amylase: 110290769, 110291010, 110291309.
Maltodextrin <=> Maltose. Maltodextrin + H2O <=> Maltose (R11262, EC 3.2.1.1). Catalysed by alpha-amylase: 110290769, 110291010, 110291309.
alpha,alpha-Trehalose <=> D-Glucose. alpha,alpha-Trehalose + H2O <=> 2 D-Glucose (R00010, EC 3.2.1.28). Catalysed by alpha,alpha-trehalase: Treh (110302183).
Succinate <=> Succinyl-CoA. GTP + Succinate + CoA <=> GDP + Orthophosphate + Succinyl-CoA (R00432, EC 6.2.1.4). Catalysed by succinyl-CoA synthetase alpha subunit: Suclg1 (110295662); succinyl-CoA synthetase beta subunit: Suclg2 (110296292), Sucla2 (110309505).
Succinate <=> Succinyl-CoA. ITP + Succinate + CoA <=> IDP + Orthophosphate + Succinyl-CoA (R00727, EC 6.2.1.4). Catalysed by succinyl-CoA synthetase alpha subunit: Suclg1; succinyl-CoA synthetase beta subunit: Suclg2, Sucla2.
Succinate <=> Fumarate. Quinone + Succinate <=> Hydroquinone + Fumarate (R02164, EC 1.3.5.1). Catalysed by succinate dehydrogenase (ubiquinone) flavoprotein subunit: Sdha (110307604); succinate dehydrogenase (ubiquinone) iron-sulfur subunit: Sdhb (110293052); succinate dehydrogenase (ubiquinone) cytochrome b560 subunit: Sdhc (110293546); succinate dehydrogenase (ubiquinone) membrane anchor subunit: Sdhd (110302243).
L-Threonine <=> Glycine. L-Threonine <=> Glycine + Acetaldehyde (R00751, EC 4.1.2.48). Catalysed by threonine aldolase: 110305962.
L-Threonine <=> 2-Oxobutanoate. L-Threonine <=> 2-Oxobutanoate + Ammonia (R00996, EC 4.3.1.19). Catalysed by L-serine/L-threonine ammonia-lyase: Sdsl, Sds.
Fe-coproporphyrin III <=> Coproporphyrin III. Fe-coproporphyrin III + 2 H+ <=> Coproporphyrin III + Fe2+ (R11329, EC 4.99.1.9). Catalysed by protoporphyrin/coproporphyrin ferrochelatase: Fech.
Aminofructose 6-phosphate <=> Iminoerythrose 4-phosphate. Aminofructose 6-phosphate + D-Ribose 5-phosphate <=> Iminoerythrose 4-phosphate + Sedoheptulose 7-phosphate (R06590, EC 2.2.1.1). Catalysed by transketolase: Tktl1, Tktl2, Tkt.
Cadaverine <=> 5-Aminopentanal. Cadaverine + H2O + Oxygen <=> 5-Aminopentanal + Ammonia + Hydrogen peroxide (R06740, EC 1.4.3.21). Catalysed by primary-amine oxidase: Aoc3, Aoc2.
AMP <=> ADP. ADP + H2O <=> AMP + Orthophosphate (R00122, EC 3.6.1.5). Catalysed by apyrase: Entpd1, Entpd3, Entpd8.
AMP <=> ADP. ATP + AMP <=> 2 ADP (R00127, EC 2.7.4.3). Catalysed by adenylate kinase: Ak8 (110289343), Ak1 (110289593), Ak5 (110291177), Ak2 (110292230), Ak4 (110292861), Ak7 (110306951), 110312445; adenylate kinase: Ak6 (110308335); adenylate/nucleoside-diphosphate kinase: Ak9.
AMP <=> IMP. AMP + H2O <=> IMP + Ammonia (R00181, EC 3.5.4.6). Catalysed by AMP deaminase: Ampd1 (110291280), Ampd2 (110291492), Ampd3 (110297625).
IMP <=> 1-(5'-Phosphoribosyl)-5-formamido-4-imidazolecarboxamide. IMP + H2O <=> 1-(5'-Phosphoribosyl)-5-formamido-4-imidazolecarboxamide (R01127, EC 3.5.4.10). Catalysed by phosphoribosylaminoimidazolecarboxamide formyltransferase / IMP cyclohydrolase: Atic (110291055).
IMP <=> Xanthosine 5'-phosphate. IMP + NAD+ + H2O <=> Xanthosine 5'-phosphate + NADH + H+ (R01130, EC 1.1.1.205). Catalysed by IMP dehydrogenase: Impdh1 (110296235), Impdh2 (110301086).
Xanthosine 5'-phosphate <=> Xanthine. Xanthosine 5'-phosphate + Diphosphate <=> Xanthine + 5-Phospho-alpha-D-ribose 1-diphosphate (R02142, EC 2.4.2.8). Catalysed by hypoxanthine phosphoribosyltransferase: Hprt1 (110286595).
Xanthosine 5'-phosphate <=> Xanthosine. Xanthosine 5'-phosphate + H2O <=> Xanthosine + Orthophosphate (R02719, EC 3.1.3.5). Catalysed by 5'-nucleotidase: Nt5c2 (110285427), Nt5c1a (110293165), Nt5m (110304729), Nt5c (110304776), Nt5c1b (110307039), Nt5e (110308343).
Xanthosine <=> Xanthine. Xanthosine + Orthophosphate <=> Xanthine + alpha-D-Ribose 1-phosphate (R02297, EC 2.4.2.1). Catalysed by purine-nucleoside phosphorylase: Pnp (110309219).
AMP <=> ADP. Nucleoside triphosphate + AMP <=> NDP + ADP (R00333, EC 2.7.4.10). Catalysed by nucleoside-triphosphate--adenylate kinase: Ak3 (110285780).
L-Asparagine <=> L-Aspartate. L-Asparagine + H2O <=> L-Aspartate + Ammonia (R00485, EC 3.5.1.1). Catalysed by L-asparaginase / beta-aspartyl-peptidase: Asrgl1 (110285829).
Sulfate <=> Adenylyl sulfate. ATP + Sulfate <=> Diphosphate + Adenylyl sulfate (R00529, EC 2.7.7.4). Catalysed by 3'-phosphoadenosine 5'-phosphosulfate synthase: Papss2 (110285252), Papss1 (110290754).
L-Asparagine <=> L-Aspartate. ATP + L-Aspartate + L-Glutamine + H2O <=> AMP + Diphosphate + L-Asparagine + L-Glutamate (R00578, EC 6.3.5.4). Catalysed by asparagine synthase (glutamine-hydrolysing): Asns (110296076).
N-Acetylornithine <=> L-Ornithine. N-Acetylornithine + H2O <=> Acetate + L-Ornithine (R00669, EC 3.5.1.14). Catalysed by aminoacylase: Acy1 (110301037).
(S)-Lactate <=> Pyruvate. (S)-Lactate + NAD+ <=> Pyruvate + NADH + H+ (R00703, EC 1.1.1.27). Catalysed by L-lactate dehydrogenase: Ldhal6b (110284102), Ldhb (110296028), 110296103, 110297508, 110297509.
Ethanol <=> Acetaldehyde. Ethanol + NADP+ <=> Acetaldehyde + NADPH + H+ (R00746, EC 1.1.1.2). Catalysed by alcohol dehydrogenase (NADP+): Akr1a1 (110292309).
Ethanol <=> Acetaldehyde. Ethanol + NAD+ <=> Acetaldehyde + NADH + H+ (R00754, EC 1.1.1.1). Catalysed by S-(hydroxymethyl)glutathione dehydrogenase / alcohol dehydrogenase: Adh5 (110291938), 110304201; alcohol dehydrogenase 1/7: Adh1c (110290786), Adh7 (110291325); alcohol dehydrogenase 6: 110290724.
5-Phosphoribosylamine <=> 5-Phospho-alpha-D-ribose 1-diphosphate. 5-Phosphoribosylamine + Diphosphate + L-Glutamate <=> L-Glutamine + 5-Phospho-alpha-D-ribose 1-diphosphate + H2O (R01072, EC 2.4.2.14). Catalysed by amidophosphoribosyltransferase: Ppat (110293931).
L-Leucine <=> 4-Methyl-2-oxopentanoate. L-Leucine + 2-Oxoglutarate <=> 4-Methyl-2-oxopentanoate + L-Glutamate (R01090, EC 2.6.1.42). Catalysed by branched-chain amino acid aminotransferase: Bcat1, Bcat2.
Butanoyl-CoA <=> Crotonoyl-CoA. Butanoyl-CoA + FAD <=> FADH2 + Crotonoyl-CoA (R01175, EC 1.3.3.6, 1.3.8.1, 1.3.8.7). Catalysed by acyl-CoA oxidase: Acox3, Acox1; butyryl-CoA dehydrogenase: Acads (110294359); acyl-CoA dehydrogenase: Acadm (110291322); short-chain 2-methylacyl-CoA dehydrogenase: Acadsb (110299023).
alpha-D-Glucose <=> beta-D-Glucose (R01602, EC 5.1.3.3). Catalysed by aldose 1-epimerase: Galm (110284194).
beta-D-Glucose <=> beta-D-Glucose 6-phosphate. ATP + beta-D-Glucose <=> ADP + beta-D-Glucose 6-phosphate (R01600, EC 2.7.1.1, 2.7.1.2). Catalysed by hexokinase: Hk2, Hk1, Hkdc1, Hk3; glucokinase: Gck.
beta-D-Glucose <=> beta-D-Glucose 6-phosphate. beta-D-Glucose + ADP <=> beta-D-Glucose 6-phosphate + AMP (R09086, EC 2.7.1.147). Catalysed by ADP-dependent glucokinase: Adpgk (110301455).
alpha-D-Glucose <=> alpha-D-Glucose 6-phosphate. ATP + alpha-D-Glucose <=> ADP + alpha-D-Glucose 6-phosphate (R01786, EC 2.7.1.1, 2.7.1.2). Catalysed by hexokinase: Hk2, Hk1, Hkdc1, Hk3; glucokinase: Gck.
(S)-3-Hydroxybutanoyl-CoA <=> Acetoacetyl-CoA. (S)-3-Hydroxybutanoyl-CoA + NAD+ <=> Acetoacetyl-CoA + NADH + H+ (R01975, EC 1.1.1.35). Catalysed by 3-hydroxyacyl-CoA dehydrogenase: Hadh (110290812); enoyl-CoA hydratase / 3-hydroxyacyl-CoA dehydrogenase / 3,2-trans-enoyl-CoA isomerase: Ehhadh (110311920).
2-Hexaprenyl-3-methyl-5-hydroxy-6-methoxy-1,4-benzoquinone <=> Ubiquinone-6. 2-Hexaprenyl-3-methyl-5-hydroxy-6-methoxy-1,4-benzoquinone + S-Adenosyl-L-methionine <=> Ubiquinone-6 + S-Adenosyl-L-homocysteine (R02175, EC 2.1.1.64). Catalysed by polyprenyldihydroxybenzoate methyltransferase / 3-demethylubiquinol 3-O-methyltransferase: Coq3.
Bilirubin <=> Bilirubin beta-diglucuronide. 2 UDP-glucuronate + Bilirubin <=> 2 UDP + Bilirubin beta-diglucuronide (R02389, EC 2.4.1.17). Catalysed by glucuronosyltransferase: 110283898, 110288078, 110288413, 110288611, 110288988, 110288989, 110288990, 110288991, 110293925, 110293926, 110294338, 110295246, 110295248, 110295249, 110308636.
Bilirubin beta-diglucuronide <=> D-Urobilinogen. Bilirubin beta-diglucuronide + 2 H2O + 3 Reduced acceptor <=> D-Urobilinogen + 2 D-Glucuronate + 3 Acceptor (R04979, EC 3.2.1.31). Catalysed by beta-glucuronidase: Gusb (110295266).
Bilirubin <=> Biliverdin. Bilirubin + NAD+ <=> Biliverdin + NADH + H+ (R02391, EC 1.3.1.24). Catalysed by biliverdin reductase: Blvra (110289426); biliverdin reductase / flavin reductase: Blvrb (110297893).
Bilirubin <=> Biliverdin. Bilirubin + NADP+ <=> Biliverdin + NADPH + H+ (R02393, EC 1.3.1.24). Catalysed by biliverdin reductase: Blvra; biliverdin reductase / flavin reductase: Blvrb.
Long-chain acyl-CoA <=> Long-chain fatty acid. Long-chain acyl-CoA + H2O <=> Long-chain fatty acid + CoA (R09450, EC 3.1.2.2). Catalysed by acyl-coenzyme A thioesterase THEM4: Them4 (110291876); acyl-coenzyme A thioesterase 7: Acot7 (110292926); acyl-coenzyme A thioesterase THEM5: Them5 (110291753).
Long-chain acyl-CoA <=> Long-chain alcohol. Long-chain acyl-CoA + 2 NADPH + 2 H+ <=> Long-chain alcohol + 2 NADP+ + CoA (R10104, EC 1.2.1.84). Catalysed by alcohol-forming fatty acyl-CoA reductase: Far2 (110296636), Far1 (110298047), 110302264.
(S)-3-Hydroxybutanoyl-CoA <=> Crotonoyl-CoA. (S)-3-Hydroxybutanoyl-CoA <=> Crotonoyl-CoA + H2O (R03026, EC 4.2.1.17). Catalysed by enoyl-CoA hydratase: Echs1 (110298759); enoyl-CoA hydratase / 3-hydroxyacyl-CoA dehydrogenase / 3,2-trans-enoyl-CoA isomerase: Ehhadh; enoyl-CoA hydratase / long-chain 3-hydroxyacyl-CoA dehydrogenase: Hadha (110294690).
(S)-2-Methylbutanoyl-CoA <=> 2-Methylbut-2-enoyl-CoA. (S)-2-Methylbutanoyl-CoA + Acceptor <=> 2-Methylbut-2-enoyl-CoA + Reduced acceptor (R03172, EC 1.3.8.1, 1.3.8.5, 1.3.8.7). Catalysed by butyryl-CoA dehydrogenase: Acads; acyl-CoA dehydrogenase: Acadm; short-chain 2-methylacyl-CoA dehydrogenase: Acadsb.
Links (S)-2-Methylbutanoyl-CoA and CoA. (S)-2-Methylbutanoyl-CoA + Enzyme N6-(dihydrolipoyl)lysine <=> CoA + [Dihydrolipoyllysine-residue (2-methylpropanoyl)transferase] S-(2-methylbutanoyl)dihydrolipoyllysine (R03174, EC 2.3.1.168). Catalysed by 2-oxoisovalerate dehydrogenase E2 component (dihydrolipoyl transacylase): Dbt (110291220).
Lathosterol <=> 5alpha-Cholest-8-en-3beta-ol (R03353, EC 5.3.3.5). Catalysed by cholestenol Delta-isomerase: Ebp.
Calcidiol <=> Vitamin D3. Calcidiol + [Oxidized NADPH---hemoprotein reductase] + H2O <=> Vitamin D3 + [Reduced NADPH---hemoprotein reductase] + Oxygen (R03611, EC 1.14.14.24). Catalysed by vitamin D 25-hydroxylase: Cyp2r1 (110298348).
5-Phosphoribosylamine <=> 5'-Phosphoribosylglycinamide. ATP + 5-Phosphoribosylamine + Glycine <=> ADP + Orthophosphate + 5'-Phosphoribosylglycinamide (R04144, EC 6.3.4.13). Catalysed by phosphoribosylamine--glycine ligase / phosphoribosylglycinamide formyltransferase / phosphoribosylformylglycinamidine cyclo-ligase: Gart (110311510).
5'-Phosphoribosylglycinamide <=> 5'-Phosphoribosyl-N-formylglycinamide. 10-Formyltetrahydrofolate + 5'-Phosphoribosylglycinamide <=> Tetrahydrofolate + 5'-Phosphoribosyl-N-formylglycinamide (R04325, EC 2.1.2.2). Catalysed by phosphoribosylamine--glycine ligase / phosphoribosylglycinamide formyltransferase / phosphoribosylformylglycinamidine cyclo-ligase: Gart.
5'-Phosphoribosyl-N-formylglycinamide <=> 2-(Formamido)-N1-(5'-phosphoribosyl)acetamidine. ATP + 5'-Phosphoribosyl-N-formylglycinamide + L-Glutamine + H2O <=> ADP + Orthophosphate + 2-(Formamido)-N1-(5'-phosphoribosyl)acetamidine + L-Glutamate (R04463, EC 6.3.5.3). Catalysed by phosphoribosylformylglycinamidine synthase: Pfas (110306053).
2-(Formamido)-N1-(5'-phosphoribosyl)acetamidine <=> Aminoimidazole ribotide. ATP + 2-(Formamido)-N1-(5'-phosphoribosyl)acetamidine <=> ADP + Orthophosphate + Aminoimidazole ribotide (R04208, EC 6.3.3.1). Catalysed by phosphoribosylamine--glycine ligase / phosphoribosylglycinamide formyltransferase / phosphoribosylformylglycinamidine cyclo-ligase: Gart.
1-(5-Phospho-D-ribosyl)-5-amino-4-imidazolecarboxylate <=> Aminoimidazole ribotide. 1-(5-Phospho-D-ribosyl)-5-amino-4-imidazolecarboxylate <=> Aminoimidazole ribotide + CO2 (R04209, EC 4.1.1.21). Catalysed by phosphoribosylaminoimidazole carboxylase / phosphoribosylaminoimidazole-succinocarboxamide synthase: Paics (110293933).
1-(5-Phospho-D-ribosyl)-5-amino-4-imidazolecarboxylate <=> 1-(5'-Phosphoribosyl)-5-amino-4-(N-succinocarboxamide)-imidazole. ATP + 1-(5-Phospho-D-ribosyl)-5-amino-4-imidazolecarboxylate + L-Aspartate <=> ADP + Orthophosphate + 1-(5'-Phosphoribosyl)-5-amino-4-(N-succinocarboxamide)-imidazole (R04591, EC 6.3.2.6). Catalysed by phosphoribosylaminoimidazole carboxylase / phosphoribosylaminoimidazole-succinocarboxamide synthase: Paics.
1-(5'-Phosphoribosyl)-5-amino-4-(N-succinocarboxamide)-imidazole <=> 1-(5'-Phosphoribosyl)-5-amino-4-imidazolecarboxamide. 1-(5'-Phosphoribosyl)-5-amino-4-(N-succinocarboxamide)-imidazole <=> Fumarate + 1-(5'-Phosphoribosyl)-5-amino-4-imidazolecarboxamide (R04559, EC 4.3.2.2). Catalysed by adenylosuccinate lyase: Adsl (110310178).
1-(5'-Phosphoribosyl)-5-amino-4-imidazolecarboxamide <=> 1-(5'-Phosphoribosyl)-5-formamido-4-imidazolecarboxamide. 10-Formyltetrahydrofolate + 1-(5'-Phosphoribosyl)-5-amino-4-imidazolecarboxamide <=> Tetrahydrofolate + 1-(5'-Phosphoribosyl)-5-formamido-4-imidazolecarboxamide (R04560, EC 2.1.2.3). Catalysed by phosphoribosylaminoimidazolecarboxamide formyltransferase / IMP cyclohydrolase: Atic.
(2S,3S)-3-Hydroxy-2-methylbutanoyl-CoA <=> 2-Methylacetoacetyl-CoA. (2S,3S)-3-Hydroxy-2-methylbutanoyl-CoA + NAD+ <=> 2-Methylacetoacetyl-CoA + NADH + H+ (R04203, EC 1.1.1.178, 1.1.1.35). Catalysed by 3-hydroxyacyl-CoA dehydrogenase: Hadh; enoyl-CoA hydratase / 3-hydroxyacyl-CoA dehydrogenase / 3,2-trans-enoyl-CoA isomerase: Ehhadh; 3-hydroxyacyl-CoA dehydrogenase / 3-hydroxy-2-methylbutyryl-CoA dehydrogenase: Hsd17b10 (110286767).
(2S,3S)-3-Hydroxy-2-methylbutanoyl-CoA <=> 2-Methylbut-2-enoyl-CoA. (2S,3S)-3-Hydroxy-2-methylbutanoyl-CoA <=> 2-Methylbut-2-enoyl-CoA + H2O (R04204, EC 4.2.1.17). Catalysed by enoyl-CoA hydratase: Echs1; enoyl-CoA hydratase / 3-hydroxyacyl-CoA dehydrogenase / 3,2-trans-enoyl-CoA isomerase: Ehhadh; enoyl-CoA hydratase / long-chain 3-hydroxyacyl-CoA dehydrogenase: Hadha.
Lathosterol <=> 7-Dehydrocholesterol. Lathosterol + 2 Ferrocytochrome b5 + Oxygen + 2 H+ <=> 7-Dehydrocholesterol + 2 Ferricytochrome b5 + 2 H2O (R07215, EC 1.14.19.20). Catalysed by Delta7-sterol 5-desaturase: Sc5d.
1,7-Dimethylxanthine <=> Caffeine. Caffeine + NADPH + Oxygen + H+ <=> 1,7-Dimethylxanthine + NADP+ + Formaldehyde + H2O (R07939, EC 1.14.14.1). Catalysed by cytochrome P450 family 1 subfamily A2: Cyp1a2 (110301271).
1,7-Dimethylxanthine <=> 5-Acetylamino-6-formylamino-3-methyluracil (R07940, EC 2.3.1.5). Catalysed by arylamine N-acetyltransferase: 110300118, 110300659, 110300688.
1,7-Dimethylxanthine <=> 1,7-Dimethyluric acid. 1,7-Dimethylxanthine + Oxygen + H2O <=> 1,7-Dimethyluric acid + Hydrogen peroxide (R07977, EC 1.17.3.2). Catalysed by xanthine dehydrogenase/oxidase: Xdh (110312137).
alpha-D-Glucose <=> alpha-D-Glucose 6-phosphate. alpha-D-Glucose + ADP <=> alpha-D-Glucose 6-phosphate + AMP (R09085, EC 2.7.1.147). Catalysed by ADP-dependent glucokinase: Adpgk.
Very-long-chain (3R)-3-hydroxyacyl-CoA <=> Very-long-chain 3-oxoacyl-CoA. Very-long-chain (3R)-3-hydroxyacyl-CoA + NADP+ <=> Very-long-chain 3-oxoacyl-CoA + NADPH + H+ (R10826, EC 1.1.1.330). Catalysed by 17beta-estradiol 17-dehydrogenase / very-long-chain 3-oxoacyl-CoA reductase: Hsd17b12 (110306681).
Very-long-chain (3R)-3-hydroxyacyl-CoA <=> Very-long-chain trans-2,3-dehydroacyl-CoA. Very-long-chain (3R)-3-hydroxyacyl-CoA <=> Very-long-chain trans-2,3-dehydroacyl-CoA + H2O (R10827, EC 4.2.1.134). Catalysed by very-long-chain (3R)-3-hydroxyacyl-CoA dehydratase: Hacd1 (110289622), Hacd4 (110293501), Hacd3 (110302041), Hacd2 (110311618).
Very-long-chain trans-2,3-dehydroacyl-CoA <=> Very-long-chain acyl-CoA. Very-long-chain acyl-CoA + NADP+ <=> Very-long-chain trans-2,3-dehydroacyl-CoA + NADPH + H+ (R10828, EC 1.3.1.93). Catalysed by very-long-chain enoyl-CoA reductase: Tecr (110300213).
UDP-glucose <=> D-Glucose 1-phosphate. UDP-glucose + H2O <=> UMP + D-Glucose 1-phosphate (R00287, EC 3.6.1.9). Catalysed by ectonucleotide pyrophosphatase/phosphodiesterase family member 1/3: Enpp3 (110303042), Enpp1 (110303534).
UDP-glucose <=> D-Glucose 1-phosphate. UTP + D-Glucose 1-phosphate <=> Diphosphate + UDP-glucose (R00289, EC 2.7.7.9). Catalysed by UTP--glucose-1-phosphate uridylyltransferase: Ugp2 (110304755).
UDP-glucose <=> Amylose. UDP-glucose + Amylose <=> UDP + Amylose (R00292, EC 2.4.1.11). Catalysed by glycogen synthase: Gys2 (110296056), Gys1 (110299309); glycogenin: Gyg1 (110290982).
D-Fructose <=> D-Fructose 6-phosphate. ATP + D-Fructose <=> ADP + D-Fructose 6-phosphate (R00760, EC 2.7.1.1). Catalysed by hexokinase: Hk2, Hk1, Hkdc1, Hk3.
Sucrose <=> D-Fructose. Sucrose + H2O <=> D-Fructose + D-Glucose (R00801, EC 3.2.1.10, 3.2.1.20, 3.2.1.48). Catalysed by sucrase-isomaltase: Si (110291317); maltase-glucoamylase: Mgam (110296574), Mgam2 (110296575); lysosomal alpha-glucosidase: Gaa (110305854); neutral alpha-glucosidase C: Ganc (110309693).
(S)-3-Methyl-2-oxopentanoic acid + Enzyme N6-(lipoyl)lysine <=> [Dihydrolipoyllysine-residue (2-methylpropanoyl)transferase] S-(2-methylbutanoyl)dihydrolipoyllysine + CO2 (R04225, EC 1.2.4.4). Catalysed by 2-oxoisovalerate dehydrogenase E1 component subunit alpha: Bckdha (110298425); 2-oxoisovalerate dehydrogenase E1 component subunit beta: Bckdhb (110302385).
Episterol + 2 Ferrocytochrome b5 + Oxygen + 2 H+ <=> 5,7,24(28)-Ergostatrienol + 2 Ferricytochrome b5 + 2 H2O (R07505). Catalysed by Delta7-sterol 5-desaturase: Sc5d.
Enzyme N6-(dihydrolipoyl)lysine + NAD+ <=> Enzyme N6-(lipoyl)lysine + NADH + H+ (R07618, EC 1.8.1.4). Catalysed by dihydrolipoyl dehydrogenase: Dld.

## Other genes on the map
Pdhx (110285583): dihydrolipoamide dehydrogenase-binding protein of pyruvate dehydrogenase complex [K13997]
Bpnt2 (110292765): inositol monophosphatase 3 [K15759; EC 3.1.3.7]

This pathway is Biosynthesis of secondary metabolites - Mus caroli (Ryukyu mouse).
KEGG pathway mcal01110

## Modules complete in this genome
C10-C20 isoprenoid biosynthesis, non-plant eukaryotes (M00367)
C5 isoprenoid biosynthesis, mevalonate pathway (M00095)
Heme biosynthesis, animals and fungi, glycine => heme (M00868)
